Transport, Outer Membrane in Pantoea sp. A4
Subsystem of Pantoea_sp_A4 (RamanLab/Metabolic-Modelling-of-the-ISS-Microbiome), a genome-scale metabolic model of Pantoea sp. A4. It holds 3 reactions.
The model file names no subsystems; reactions are grouped by the subsystem or pathway that their identifiers have in BiGG, VMH, KEGG or MetaCyc, so a group may be only a fragment of its pathway.

reaction | equation | compartment | EC | gene rule | PMID
rxn10919_c0: EX_pheme_e | Heme [extracellular space] → Heme [cytosol] | several | - | - | -
rxn08275_c0: copper transport out via proton antiport | H+ [cytosol] + Cu2+ [extracellular space] → Cu2+ [cytosol] + H+ [extracellular space] | several | - | - | -
rxn13160_c0: Fatty acid permease | ddca [extracellular space] → ddca [cytosol] | several | - | - | -